One subsystem of KBase model GCF_000959245.1, a genome-scale metabolic model of Burkholderia ubonensis MSMB22: 4 reactions and 14 genes.
The model file names no subsystems; reactions are grouped by the subsystem or pathway that their identifiers have in BiGG, VMH, KEGG or MetaCyc, so a group may be only a fragment of its pathway.

- ATP + Glycerol <=> ADP + H+ + Glycerol-3-phosphate in the cytosol. ATP:glycerol 3-phosphotransferase (EC 2.7.1.30), encoded by BW23_RS26005 and BW23_RS05420.
- NAD + Glycerol <=> NADH + H+ + D-Glyceraldehyde in the cytosol. Glycerol:NAD+ oxidoreductase (EC 1.1.1.-, 1.1.1.1, 1.1.1.21), encoded by BW23_RS23830 and BW23_RS09400 and BW23_RS07460 and BW23_RS13720 and BW23_RS04920.
- H2O + NAD + D-Glyceraldehyde => NADH + 2 H+ + Glycerate in the cytosol. D-Glyceraldehyde:NAD+ oxidoreductase (EC 1.2.1.3), encoded by BW23_RS09775 and BW23_RS10830 and BW23_RS27265 and BW23_RS22825 and BW23_RS24000 and BW23_RS13170.
- ATP + Glycerone <=> ADP + H+ + Glycerone-phosphate in the cytosol. ATP:glycerone phosphotransferase (EC 2.7.1.29), encoded by BW23_RS30920.

Subsystem: Glycerolipid metabolism